AGORA2 Streptococcus pneumoniae 2070531: Starch and sucrose metabolism
Organism: Streptococcus pneumoniae 2070531
19 reactions and 7 genes.

1. Amylomaltase (maltotriose) (AMALT1), EC 2.4.1.25
   Maltose + maltotriose → D-glucose + Maltotetraose  (cytosol)
   Genes: AMCSP14_RS13005

2. beta-glucosidase (methyl-alpha-D-glucoside) (MADGBG), EC 3.2.1.21
   H2O + alpha-Methyl-D-glucoside ⇌ D-glucose + methanol  (cytosol)
   Genes: AMCSP14_RS11955 or AMCSP14_RS04675

3. beta-glucosidase (MBDGBG), EC 3.2.1.21
   H2O + beta-Methylglucoside ⇌ D-glucose + methanol  (cytosol)
   Genes: AMCSP14_RS04675 or AMCSP14_RS11955

4. Amylomaltase (maltotetraose) (AMALT2), EC 2.4.1.25
   Maltose + Maltotetraose → D-glucose + maltopentaose  (cytosol)
   Genes: AMCSP14_RS13005

5. Amylomaltase (maltopentaose) (AMALT3), EC 2.4.1.25
   Maltose + maltopentaose → D-glucose + Maltohexaose  (cytosol)
   Genes: AMCSP14_RS13005

6. Amylomaltase (maltohexaose) (AMALT4), EC 2.4.1.25
   Maltose + Maltohexaose → D-glucose + maltoheptaose  (cytosol)
   Genes: AMCSP14_RS13005

7. Maltodextrin phosphorylase (maltoheptaose) (MLTP3), EC 2.4.1.1
   maltoheptaose + phosphate ⇌ D-Glucose 1-phosphate + Maltohexaose  (cytosol)
   Genes: AMCSP14_RS13000

8. Maltodextrin phosphorylase (maltopentaose) (MLTP1), EC 2.4.1.1
   maltopentaose + phosphate ⇌ D-Glucose 1-phosphate + Maltotetraose  (cytosol)
   Genes: AMCSP14_RS13000

9. Maltodextrin phosphorylase (maltohexaose) (MLTP2), EC 2.4.1.1
   Maltohexaose + phosphate ⇌ D-Glucose 1-phosphate + maltopentaose  (cytosol)
   Genes: AMCSP14_RS13000

10. Alpha-Amylase, Extracellular (Glygn2 -> Glygn4) (AMY2e)
   glycogen, structure 2 (glycogenin-1,6-{7[1,4-Glc], 4[1,4-Glc]}) + 8 H2O → 8 D-glucose + glycogen, structure 4 (glycogenin-1,6-{2[1,4-Glc], [1,4-Glc]})  (extracellular space)

11. Oligo-1, 6-Glucosidase (Glygn4 -> Glygn5), Extracellular (O16G1e)
   glycogen, structure 4 (glycogenin-1,6-{2[1,4-Glc], [1,4-Glc]}) + H2O → D-glucose + glycogen, structure 5 (glycogenin-2[1,4-Glc])  (extracellular space)

12. Glucoamylase, Extracellular (Glygn5 -> Malt) (GAMYe)
   glycogen, structure 5 (glycogenin-2[1,4-Glc]) + H2O → Tyr-194 of apo-glycogenin protein (primer for glycogen synthesis) + Maltose  (extracellular space)

13. 1,4-beta-D-Glucan glucohydrolase (BGLA), EC 3.2.1.21
   cellobiose + H2O → 2 D-glucose  (cytosol)
   Genes: AMCSP14_RS11955 or AMCSP14_RS04675

14. beta-fructofuranosidase (FFSD), EC 3.2.1.26
   H2O + Sucrose 6-phosphate → D-Fructose + D-Glucose 6-phosphate  (cytosol)

15. glycogen synthase (ADPGlc) (GLCS1), EC 2.4.1.21
   ADP alpha-D-glucoside(2-) → ADP + Glycogen + H+  (cytosol)
   Genes: AMCSP14_RS08470

16. glycogen phosphorylase (GLCP)
   Glycogen + phosphate → D-Glucose 1-phosphate  (cytosol)
   Genes: AMCSP14_RS13000

17. Alpha-Glucosidase (MALT), EC 3.2.1.20
   H2O + Maltose → 2 D-glucose  (cytosol)
   Genes: AMCSP14_RS04840

18. maltose-6-phosphate hydrolase (MALT6PH), EC 3.2.1.122
   H2O + Maltose 6-phosphate → D-Glucose 6-phosphate + D-glucose  (cytosol)

19. trehalose-6-phosphate hydrolase (TRE6PH), EC 3.2.1.93
   H2O + alpha,alpha-Trehalose 6-phosphate → D-Glucose 6-phosphate + D-glucose  (cytosol)
   Genes: AMCSP14_RS11230

Genes: AMCSP14_RS13005, AMCSP14_RS11955, AMCSP14_RS04675, AMCSP14_RS13000, AMCSP14_RS08470, AMCSP14_RS04840, AMCSP14_RS11230